Citrate cycle (TCA cycle) in Bacillus cereus NC7401
Subsystem of Path2Models BMID000000140263, a genome-scale metabolic model of Bacillus cereus NC7401. It holds 26 reactions and 48 genes.
The model assigns no subsystems; reactions are grouped by the KEGG pathway of their KEGG reaction, so a group may be only a fragment of its pathway. Arrows are two-way because the pipeline did not curate directions.

1. oxalosuccinate carboxy-lyase (2-oxoglutarate-forming) (MNXR5404_i), EC 1.1.1.41, 1.1.1.42, 4.1.1.-
   H(+) + oxalatosuccinate(3-) <-> CO(2) + 2-oxoglutarate  (intracellular)
   Genes: BCN_4494

2. 2-oxoglutarate:ferredoxin oxidoreductase (decarboxylating) (MNXR3972_i), EC 1.2.7.3
   2 H(+) + CO(2) + 2 reduced ferredoxin + succinyl-CoA(5-) <-> CoA + 2 oxidized ferredoxin + 2-oxoglutarate  (intracellular)
   Genes: BCN_3601 or BCN_3602 or BCN_1239 or BCN_1240 or BCN_2632 or BCN_3870 or BCN_4076

3. R00621 (MNXR59171_i), EC 1.2.4.2
   2 H(+) + 2-oxoglutarate + Thiamine diphosphate <-> CO(2) + 3-Carboxy-1-hydroxypropyl-ThPP  (intracellular)
   Genes: BCN_1240 or BCN_1239 or BCN_2632 or BCN_3601 or BCN_3602 or BCN_3870 or BCN_4076

4. R03316 (MNXR59473_i), EC 1.2.4.2
   [Dihydrolipoyllysine-residue succinyltransferase] S-succinyldihydrolipoyllysine + Thiamine diphosphate <-> 3-Carboxy-1-hydroxypropyl-ThPP + Enzyme N6-(lipoyl)lysine  (intracellular)
   Genes: BCN_1240 or BCN_1239 or BCN_2632 or BCN_3601 or BCN_3602 or BCN_3870 or BCN_4076

5. R03270 (MNXR59470_i), EC 1.2.4.1
   H(+) + [Dihydrolipoyllysine-residue acetyltransferase] S-acetyldihydrolipoyllysine + Thiamine diphosphate <-> 2-Hydroxyethyl-ThPP + Enzyme N6-(lipoyl)lysine  (intracellular)
   Genes: BCN_2634 or BCN_2635 or BCN_3872 or BCN_3873 or BCN_2632 or BCN_2633 or BCN_3870 or BCN_3871 or BCN_4076

6. pyruvate:thiamin diphosphate acetaldehydetransferase (decarboxylating) (MNXR59103_i), EC 1.2.4.1, 2.2.1.6, 4.1.1.1
   H(+) + H(+) + pyruvate + Thiamine diphosphate <-> CO(2) + 2-Hydroxyethyl-ThPP  (intracellular)
   Genes: BCN_2634 or BCN_2635 or BCN_3872 or BCN_3873 or BCN_0332 or BCN_0865 or BCN_1375 or BCN_1376 or BCN_1778 or BCN_2632 or BCN_2633 or BCN_3870 or BCN_3871 or BCN_4076 or MetaCyc_GJ71_3979_MONOMER or MetaCyc_GJ71_3980_MONOMER

7. ATP:oxaloacetate carboxy-lyase (transphosphorylating;phosphoenolpyruvate-forming) (MNXR4383_i), EC 4.1.1.49
   CO(2) + ADP + phosphoenolpyruvate <-> ATP + oxaloacetate  (intracellular)
   Genes: BCN_4679 or MetaCyc_GJ71_4788_MONOMER

8. acetyl-CoA:oxaloacetate C-acetyltransferase (thioester-hydrolysing) (MNXR1298_i), EC 2.3.3.1, 2.3.3.3, 4.1.3.7
   H2O + acetyl-CoA(4-) + oxaloacetate <-> H(+) + CoA + citrate  (intracellular)
   Genes: BCN_2271 or BCN_4495 or MetaCyc_GJ71_2378_MONOMER or MetaCyc_GJ71_4604_MONOMER

9. citrate hydro-lyase (cis-aconitate-forming) (MNXR443_i), EC 4.2.1.3, 4.2.1.4
   H2O + cis-aconitate(3-) <-> citrate  (intracellular)
   Genes: BCN_3424 or MetaCyc_GJ71_3531_MONOMER

10. acetyl-CoA:oxaloacetate C-acetyltransferase [(pro-S)-carboxymethyl-forming, ADP-phosphorylating] (MNXR389_i), EC 2.3.3.8, 4.1.3.6
   CoA + citrate + ATP <-> acetyl-CoA(4-) + oxaloacetate + ADP + phosphate  (intracellular)
   Genes: BCN_2271 or BCN_4495

11. acetyl-CoA:enzyme N6-(dihydrolipoyl)lysine S-acetyltransferase (MNXR15075_i), EC 2.3.1.12
   dihydrolipoylprotein + acetyl-CoA(4-) <-> CoA + [Dihydrolipoyllysine-residue acetyltransferase] S-acetyldihydrolipoyllysine  (intracellular)
   Genes: BCN_2633 or BCN_3871 or BCN_2632 or BCN_2634 or BCN_2635 or BCN_3870 or BCN_3872 or BCN_3873 or BCN_4076

12. pyruvate:ferredoxin 2-oxidoreductase (CoA-acetylating) (MNXR56605_i), EC 1.2.7.-, 1.2.7.1
   H(+) + CO(2) + reduced ferredoxin + acetyl-CoA(4-) <-> CoA + oxidized ferredoxin + pyruvate  (intracellular)
   Genes: BCN_0486 or BCN_2632 or BCN_2633 or BCN_2634 or BCN_2635 or BCN_3870 or BCN_3871 or BCN_3872 or BCN_3873 or BCN_4076 or MetaCyc_GJ71_3708_MONOMER or MetaCyc_GJ71_3709_MONOMER

13. Pyruvate:carbon-dioxide ligase (ADP-forming) (MNXR4112_i), EC 6.4.1.1
   pyruvate + ATP + bicarbonate <-> H(+) + oxaloacetate + ADP + phosphate  (intracellular)
   Genes: BCN_3846 or MetaCyc_GJ71_3953_MONOMER

14. (S)-malate:NAD+ oxidoreductase (MNXR3464_i), EC 1.1.1.299, 1.1.1.37, 1.1.1.38
   H(+) + NADH(2-) + oxaloacetate <-> NAD(+) + (S)-malate  (intracellular)
   Genes: BCN_4493 or MetaCyc_GJ71_1842_MONOMER

15. (S)-malate hydro-lyase (fumarate-forming) (MNXR2338_i), EC 4.2.1.2
   H2O + fumarate(2-) <-> (S)-malate  (intracellular)
   Genes: BCN_0460 or BCN_1707 or MetaCyc_GJ71_526_MONOMER or MetaCyc_GJ71_1815_MONOMER

16. enzyme N6-(dihydrolipoyl)lysine:NAD+ oxidoreductase (MNXR60456_i), EC 1.8.1.4
   H(+) + NADH(2-) + Enzyme N6-(lipoyl)lysine <-> dihydrolipoylprotein + NAD(+)  (intracellular)
   Genes: BCN_2632 or BCN_3870 or BCN_4076 or BCN_1239 or BCN_1240 or BCN_3601 or BCN_3602 or BCN_4073 or BCN_4074 or BCN_4075 or BCN_2633 or BCN_2634 or BCN_2635 or BCN_3871 or BCN_3872 or BCN_3873

17. succinyl-CoA:enzyme N6-(dihydrolipoyl)lysine S-succinyltransferase (MNXR15076_i), EC 2.3.1.61
   dihydrolipoylprotein + succinyl-CoA(5-) <-> CoA + [Dihydrolipoyllysine-residue succinyltransferase] S-succinyldihydrolipoyllysine  (intracellular)
   Genes: BCN_1239 or BCN_1240 or BCN_2632 or BCN_3601 or BCN_3602 or BCN_3870 or BCN_4076

18. Isocitrate:NAD+ oxidoreductase (decarboxylating) (MNXR31728_i), EC 1.1.1.286, 1.1.1.41
   NAD(+) + isocitrate(3-) <-> NADH(2-) + CO(2) + 2-oxoglutarate  (intracellular)
   Genes: BCN_4494

19. GTP:oxaloacetate carboxy-lyase (adding GTP;phosphoenolpyruvate-forming) (MNXR55831_i), EC 4.1.1.32
   H(+) + oxaloacetate + GTP <-> CO(2) + GDP(2-) + phosphoenolpyruvate  (intracellular)
   Genes: BCN_4679

20. ITP:oxaloacetate carboxy-lyase (adding ITP; phosphoenolpyruvate-forming) (MNXR57656_i), EC 4.1.1.32, 4.1.1.49
   H(+) + CO(2) + phosphoenolpyruvate + IDP <-> ITP(3-) + oxaloacetate  (intracellular)
   Genes: BCN_4679

21. Succinate:CoA ligase (IDP-forming) (MNXR59181_i), EC 6.2.1.4
   H(+) + phosphate + IDP + succinyl-CoA(5-) <-> CoA + succinate(2-) + ITP(3-)  (intracellular)
   Genes: BCN_3664 or BCN_3665

22. Succinate:CoA ligase (ADP-forming) (MNXR4958_i), EC 6.2.1.4, 6.2.1.5
   ADP + phosphate + succinyl-CoA(5-) <-> CoA + succinate(2-) + ATP  (intracellular)
   Genes: BCN_3664 or BCN_3665

23. Succinate:CoA ligase (GDP-forming) (MNXR55927_i), EC 6.2.1.4
   H(+) + CoA + succinate(2-) + GTP <-> GDP(2-) + phosphate + succinyl-CoA(5-)  (intracellular)
   Genes: BCN_3664 or BCN_3665

24. Succinate:ubiquinone oxidoreductase (MNXR35686_i), EC 1.3.5.1
   succinate(2-) + Ubiquinone <-> Ubiquinol + fumarate(2-)  (intracellular)
   Genes: BCN_4419 or BCN_4420 or BCN_4421

25. Isocitrate:NADP+ oxidoreductase (MNXR35657_i), EC 1.1.1.42
   H(+) + oxalatosuccinate(3-) + NADPH <-> NADP(+) + isocitrate(3-)  (intracellular)
   Genes: BCN_4494

26. isocitrate hydro-lyase (cis-aconitate-forming) (MNXR30609_i), EC 4.2.1.3
   H2O + cis-aconitate(3-) <-> isocitrate(3-)  (intracellular)
   Genes: BCN_3424